Alanine and aspartate metabolism in Escherichia coli EC1866
Subsystem of AGORA2 Escherichia coli EC1866, a genome-scale metabolic model of Escherichia coli EC1866, version 2.01. It holds 14 reactions and 19 genes.

1. Alanine Racemase, EC 5.1.1.1
   L-alanine <-> D-alanine  (cytosol)
   Genes: 1005551.3.1385.peg or 1005551.3.4835.peg
   Rhea 20252; KEGG R00401; MetaNetX MNXR95693

2. D-alanine--D-alanine ligase (EC 6.3.2.4)
   2 D-alanine + ATP -> ADP + D-Alanyl-D-alanine + proton + hydrogenphosphate  (cytosol)
   MetaNetX MNXR614

3. D-Amino acid dehydrogenase, EC 1.4.99.1
   D-alanine + Flavin adenine dinucleotide oxidized + Water -> Flavin adenine dinucleotide reduced + Ammonium + Pyruvate  (cytosol)
   Genes: WP_001266908.1 or ECEC1866_RS18765
   MetaNetX MNXR82105

4. N-Acetyl-L-Aspartate Amidohydrolase, EC 3.5.1.15
   N-acetyl-L-aspartate(2-) + Water -> Acetate + L-aspartate  (cytosol)
   Genes: ECEC1866_RS15640
   MetaNetX MNXR101806

5. Argininosuccinate Synthase, EC 6.3.4.5
   L-aspartate + ATP + L-citrulline -> AMP + N(omega)-(L-Arginino)succinate + proton + Diphosphate  (cytosol)
   Genes: 1005551.3.3817_23.peg
   Rhea 10935; KEGG R01954; MetaNetX MNXR95949

6. Argininosuccinate Lyase, EC 4.3.2.1
   N(omega)-(L-Arginino)succinate <-> L-arginine + Fumarate  (cytosol)
   Genes: 1005551.3.1313_25.peg or 1005551.3.4727_26.peg
   Rhea 24023; KEGG R01086; MetaNetX MNXR95948

7. Asparagine Synthase (Glutamine-Hydrolysing), EC 6.3.5.4
   L-aspartate + ATP + L-glutamine + Water -> AMP + L-asparagine + L-glutamate + proton + Diphosphate  (cytosol)
   Genes: 1005551.3.536_11.peg
   Rhea 12231; KEGG R00578; MetaNetX MNXR96059

8. L Aspartate ammonia ligase ADP forming
   L-aspartate + ATP + Ammonium <-> ADP + L-asparagine + proton + hydrogenphosphate  (cytosol)
   Genes: ECEC1866_RS08335
   MetaNetX MNXR93660

9. L-Asparagine:hydroxylamine gamma-aspartyltransferase
   L-asparagine + proton + Hydroxylamine <-> L-Aspartylhydroxamate + Ammonium  (cytosol)
   Genes: WP_000785835.1

10. L-Asparagine Amidohydrolase / Cyanoamino Acid Metabolism / Nitrogen Metabolism Ec:3.5.1.1 Ec:3.5.1.38
   L-asparagine + Water -> L-aspartate + Ammonium  (cytosol)
   Genes: 1005551.3.2046_16.peg or 1005551.3.3593_15.peg
   MetaNetX MNXR81754

11. asparagine synthetase, EC 6.3.1.1
   L-aspartate + ATP + Ammonium -> AMP + L-asparagine + proton + Diphosphate  (cytosol)
   Genes: 1005551.3.4505.peg
   MetaNetX MNXR81756

12. L-aspartase, EC 4.3.1.1
   L-aspartate -> Fumarate + Ammonium  (cytosol)
   Genes: WP_000069437.1 or ECEC1866_RS02355
   Rhea 16604; KEGG R00490; MetaNetX MNXR96099

13. Aspartate Transaminase, EC 2.6.1.1
   2-Oxoglutarate + L-aspartate <-> L-glutamate + Oxaloacetate  (cytosol)
   Genes: 1005551.3.853.peg
   Rhea 21827; KEGG R00355; MetaNetX MNXR96079

14. threo-3-hydroxy-L-aspartate ammonia-lyase
   threo-3-Hydroxy-L-aspartate <-> Ammonium + Oxaloacetate  (cytosol)
   Genes: WP_000695037.1 or ECEC1866_RS22635